Path2Models BMID000000141669: Reactions with no subsystem (part 6 of 6)
Organism: Geobacillus thermoglucosidasius (strain C56-YS93)
823 reactions and 621 genes.

666. MNXR19579_i, EC 2.7.13.3
   H(+) + a protein N-phospho-L-histidine + ADP ⇌ ATP + a [protein]-L-histidine  (intracellular)
   Genes: MetaCyc_GHH3_1747_MONOMER or MetaCyc_GHH3_1973_MONOMER

667. Phosphoenolpyruvate:glycerone phosphotransferase, EC 2.7.1.121
   pyruvate + glycerone phosphate ⇌ glycerone + phosphoenolpyruvate  (intracellular)
   Genes: MetaCyc_GHH3_2947_MONOMER

668. MNXR62633_i, EC 2.8.1.7
   H(+) + L-cysteine zwitterion + a sulfur acceptor ⇌ L-alanine zwitterion + S-sulfanyl-[acceptor]  (intracellular)
   Genes: MetaCyc_GHH3_592_MONOMER or MetaCyc_GHH3_898_MONOMER or MetaCyc_GHH3_1074_MONOMER or MetaCyc_GHH3_1110_MONOMER or MetaCyc_GHH3_2090_MONOMER

669. MNXR21031_i
   (5-hydroxyindol-3-yl)acetaldehyde + L-cysteine zwitterion ⇌ 5-hydroxyindole thiazolidine carboxylate + H2O  (intracellular)

670. MNXR22557_i
   pyruvate + hydroxylamine ⇌ H2O + pyruvate oxime  (intracellular)

671. 3-mercaptopyruvate:cyanide sulfurtransferase, EC 2.8.1.2
   H(+) + pyruvate + isothiocyanic acid ⇌ H(+) + 3-mercaptopyruvate + hydrogen cyanide  (intracellular)
   Genes: MetaCyc_GHH3_1781_MONOMER

672. R09093
   (6R)-5,10-methylenetetrahydrofolate + H2O ⇌ formaldehyde + (6S)-5,6,7,8-tetrahydrofolate  (intracellular)

673. methanol:hydrogen-peroxide oxidoreductase, EC 1.11.1.21, 1.11.1.6, 1.11.1.7
   2 H2O + formaldehyde ⇌ methanol + hydrogen peroxide  (intracellular)
   Genes: Geoth_0528

674. MNXR62209_i, EC 3.1.1.1
   H2O + methyl (-)-jasmonate ⇌ H(+) + methanol + jasmonate  (intracellular)
   Genes: MetaCyc_GHH3_3112_MONOMER or MetaCyc_GHH3_3799_MONOMER or MetaCyc_GHH3_467_MONOMER

675. MNXR24752_i, EC 3.1.1.1
   H(+) + methanol + salicylate ⇌ methyl salicylate + H2O  (intracellular)
   Genes: MetaCyc_GHH3_3112_MONOMER or MetaCyc_GHH3_3799_MONOMER or MetaCyc_GHH3_467_MONOMER

676. MNXR21002_i, EC 3.1.1.1
   H(+) + methanol + indole-3-acetate ⇌ methyl indole-3-acetate + H2O  (intracellular)
   Genes: MetaCyc_GHH3_3112_MONOMER or MetaCyc_GHH3_3799_MONOMER or MetaCyc_GHH3_467_MONOMER

677. MNXR63976_i, EC 3.2.1.86
   H2O + methyl β-D-glucoside 6-phosphate ⇌ methanol + beta-D-glucose 6-phosphate(2-)  (intracellular)
   Genes: MetaCyc_GHH3_260_MONOMER or MetaCyc_GHH3_2275_MONOMER

678. MNXR20531_i, EC 3.2.1.122
   H2O + maltose 6'-phosphate(2-) ⇌ beta-D-glucose + beta-D-glucose 6-phosphate(2-)  (intracellular)
   Genes: MetaCyc_GHH3_3479_MONOMER or MetaCyc_GHH3_3596_MONOMER

679. MNXR20123_i, EC 3.2.1.22
   H2O + beta-melibiose ⇌ beta-D-glucose + alpha-D-galactose  (intracellular)
   Genes: MetaCyc_GHH3_1555_MONOMER

680. MNXR61839_i, EC 3.2.1.86
   H2O + 6-phosphonato-beta-D-glucosyl-(1->4)-D-glucose(2-) ⇌ beta-D-glucose + beta-D-glucose 6-phosphate(2-)  (intracellular)
   Genes: MetaCyc_GHH3_260_MONOMER or MetaCyc_GHH3_2275_MONOMER

681. MNXR24841_i, EC 3.2.1.93
   H2O + alpha,alpha-trehalose 6-phosphate(2-) ⇌ beta-D-glucose + beta-D-glucose 6-phosphate(2-)  (intracellular)
   Genes: MetaCyc_GHH3_2094_MONOMER

682. MNXR39730_i, EC 2.4.1.25
   beta-D-glucose + alpha-maltotetraose ⇌ alpha-maltotriose + beta-maltose  (intracellular)

683. MNXR39720_i, EC 3.2.1.20
   H2O + alpha-maltotriose ⇌ beta-maltose + alpha-D-glucose  (intracellular)

684. MNXR61972_i, EC 2.4.1.21
   ADP + alpha-D-glucose ⇌ ADP-D-glucose + alpha-D-glucose  (intracellular)
   Genes: MetaCyc_GHH3_746_MONOMER

685. MNXR63373_i, EC 2.4.1.18
   alpha-D-glucose ⇌ starch  (intracellular)
   Genes: MetaCyc_GHH3_743_MONOMER

686. MNXR61970_i, EC 2.4.1.18
   alpha-D-glucose ⇌ glycogen  (intracellular)
   Genes: MetaCyc_GHH3_743_MONOMER

687. MNXR22897_i, EC 2.4.1.18
   glycogen ⇌ a glucosylated glycogenin  (intracellular)
   Genes: MetaCyc_GHH3_743_MONOMER

688. MNXR61973_i, EC 2.4.1.1
   limit dextrin + alpha-D-glucose 1-phosphate(2-) ⇌ glycogen + phosphate  (intracellular)
   Genes: MetaCyc_GHH3_747_MONOMER

689. MNXR37145_i, EC 2.4.1.1
   alpha-maltotetraose + alpha-D-glucose 1-phosphate(2-) ⇌ glycogen + phosphate  (intracellular)
   Genes: MetaCyc_GHH3_747_MONOMER

690. MNXR63885_i, EC 2.4.1.1
   phosphate + alpha-D-glucose ⇌ alpha-D-glucose 1-phosphate(2-) + alpha-D-glucose  (intracellular)
   Genes: MetaCyc_GHH3_747_MONOMER

691. MNXR37313_i
   beta-D-glucose 1-phosphate(2-) ⇌ alpha-D-glucose 1-phosphate(2-)  (intracellular)

692. MNXR37839_i, EC 2.4.1.1
   alpha-D-glucose 1-phosphate(2-) ⇌ a debranched limit dextrin + phosphate  (intracellular)
   Genes: MetaCyc_GHH3_747_MONOMER

693. MNXR63884_i, EC 3.2.1.33
   H2O + limit dextrin ⇌ alpha-maltotetraose + a debranched limit dextrin  (intracellular)
   Genes: MetaCyc_GHH3_869_MONOMER

694. MNXR19762_i, EC 3.2.1.33
   beta-D-glucose + a debranched limit dextrin ⇌ a limit dextrin with short branches + H2O  (intracellular)

695. MNXR63669_i, EC 2.4.1.25
   limit dextrin ⇌ a limit dextrin with short branches  (intracellular)

696. MNXR39737_i, EC 2.4.1.1
   alpha-maltotriose + alpha-D-glucose 1-phosphate(2-) ⇌ alpha-maltotetraose + phosphate  (intracellular)
   Genes: MetaCyc_GHH3_747_MONOMER

697. MNXR37560_i, EC 2.4.1.1
   a linear malto-oligosaccharide + phosphate ⇌ a linear malto-oligosaccharide + alpha-D-glucose 1-phosphate(2-)  (intracellular)
   Genes: MetaCyc_GHH3_747_MONOMER

698. MNXR37629_i, EC 2.4.1.1
   a long-linear glucan + phosphate ⇌ a long-linear glucan + alpha-D-glucose 1-phosphate(2-)  (intracellular)
   Genes: MetaCyc_GHH3_747_MONOMER

699. MNXR22479_i, EC 3.2.1.41
   a large-branched glucan + H2O ⇌ a long-linear glucan  (intracellular)
   Genes: MetaCyc_GHH3_869_MONOMER

700. 1,4-alpha-D-Glucan:orthophosphate alpha-D-glucosyltransferase, EC 2.4.1.1
   linear maltodextrin + phosphate ⇌ linear maltodextrin + alpha-D-glucose 1-phosphate(2-)  (intracellular)
   Genes: MetaCyc_GHH3_747_MONOMER

701. D-Glucose-1-phosphate phosphohydrolase, EC 3.1.3.10
   H2O + alpha-D-glucose 1-phosphate(2-) ⇌ D-glucopyranose + phosphate  (intracellular)

702. MNXR59098_i, EC 3.2.1.135, 3.2.1.41, 3.2.1.54
   H2O + pullulans ⇌ alpha-maltotriose  (intracellular)
   Genes: MetaCyc_GHH3_869_MONOMER

703. MNXR19759_i, EC 3.2.1.26
   beta-D-fructofuranose + beta-D-glucose 6-phosphate(2-) ⇌ sucrose 6(F)-phosphate(2-) + H2O  (intracellular)
   Genes: MetaCyc_GHH3_3970_MONOMER

704. MNXR20373_i, EC 2.7.1.6
   H(+) + alpha-D-galactose 1-phosphate(2-) + ADP ⇌ ATP + alpha-D-galactose  (intracellular)
   Genes: MetaCyc_GHH3_1557_MONOMER

705. MNXR21524_i, EC 3.2.1.22
   stachyose + H2O ⇌ alpha-D-galactose + raffinose  (intracellular)
   Genes: MetaCyc_GHH3_1555_MONOMER

706. MNXR8754_i, EC 5.1.3.3, 5.1.3.-
   beta-D-galactose ⇌ alpha-D-galactose  (intracellular)
   Genes: MetaCyc_GHH3_2315_MONOMER

707. MNXR62547_i, EC 3.2.1.22
   A + alpha-D-galactose ⇌ H2O + alpha-D-galactoside  (intracellular)
   Genes: MetaCyc_GHH3_1555_MONOMER

708. MNXR62026_i, EC 2.1.2.9
   (6S)-5,6,7,8-tetrahydrofolate + N-formylmethionyl-tRNA(fMet) ⇌ 10-formyltetrahydrofolate(2-) + L-methionyl-tRNA(fMet)  (intracellular)
   Genes: MetaCyc_GHH3_396_MONOMER or MetaCyc_GHH3_2796_MONOMER

709. MNXR61490_i, EC 2.1.1.74
   H(+) + a tRNA containing 5-methyluridine54 + (6S)-5,6,7,8-tetrahydrofolate + FAD ⇌ (6R)-5,10-methylenetetrahydrofolate + FADH2 + a tRNA uridine54  (intracellular)
   Genes: MetaCyc_GHH3_2757_MONOMER

710. MNXR57496_i, EC 1.11.1.11
   H(+) + ascorbate + L-dehydroascorbate ⇌ 2 Ascorbate radical  (intracellular)

711. MNXR56782_i, EC 1.11.1.11
   2 H2O + 2 Ascorbate radical ⇌ 2 H(+) + 2 ascorbate + hydrogen peroxide  (intracellular)

712. MNXR22154_i, EC 1.11.1.11
   H(+) + 2 ascorbate + hydrogen peroxide ⇌ ascorbate + 2 H2O + L-dehydroascorbate  (intracellular)

713. MNXR23192_i
   H(+) + HSO(3)(-) ⇌ HSO(3)(-)  (intracellular)

714. RXN-13805
   hexadecanedioyl-CoA: C37H60N7O19P3S + sn-glycerol 3-phosphate(2-) ⇌ CoA + 1-C16:0-DCA-2-LPA: C19H35O9P  (intracellular)
   Genes: MetaCyc_GHH3_2168_MONOMER

715. MNXR63856_i
   sn-glycerol 1-phosphate(2-) + a diacylglycerol prolipoprotein ⇌ a prolipoprotein + sn-glycerol 3-phosphate(2-)  (intracellular)
   Genes: MetaCyc_GHH3_435_MONOMER

716. MNXR61799_i, EC 3.4.23.36
   a prolipoprotein + H2O ⇌ a cleaved lipoprotein signal peptide + lipoprotein  (intracellular)
   Genes: MetaCyc_GHH3_2826_MONOMER

717. MNXR61965_i, EC 5.3.1.12
   keto-D-fructuronate ⇌ D-glucuronate  (intracellular)
   Genes: MetaCyc_GHH3_2302_MONOMER

718. citrate hydroxymutase, EC 4.2.1.3
   isocitrate(3-) ⇌ citrate  (intracellular)
   Genes: Geoth_2552

719. 3-isopropylmalate dehydratase, EC 4.2.1.33
   (2S)-2-isopropylmalate(2-) ⇌ (2R,3S)-3-isopropylmalate(2-)  (intracellular)
   Genes: Geoth_0984 or Geoth_0985 or MetaCyc_GHH3_1020_MONOMER or MetaCyc_GHH3_1021_MONOMER

720. MNXR20822_i, EC 2.3.1.-
   a (R)-3-hydroxycerotoyl-[acp] ⇌ a trans-hexacos-2-enoyl-[acp] + H2O  (intracellular)

721. MNXR56429_i, EC 3.1.3.3
   H(+) + serine zwitterion + phosphate ⇌ H(+) + O-phosphonatooxyserine(2-) + H2O  (intracellular)
   Genes: MetaCyc_GHH3_1858_MONOMER or MetaCyc_GHH3_3575_MONOMER

722. MNXR20312_i
   a protein with oxidized disulfide bonds ⇌ a protein with reduced sulfide groups  (intracellular)
   Genes: MetaCyc_GHH3_238_MONOMER

723. MNXR11325_i, EC 2.7.8.26
   H(+) + GMP(3-) + adenosylcobalamin 5'-phosphate ⇌ adenosylcobinamide-GDP + alpha-ribazole 5'-phosphate(2-)  (intracellular)
   Genes: MetaCyc_GHH3_1441_MONOMER

724. 3-Hydroxy-2-methylpropanoyl-CoA hydrolase, EC 3.1.2.4
   H(+) + CoA + 3-hydroxy-2-isobutyrate ⇌ 3-hydroxy-2-methylpropanoyl-CoA(4-) + H2O  (intracellular)
   Genes: MetaCyc_GHH3_2858_MONOMER

725. MNXR62029_i, EC 4.2.1.17
   H2O + methylacrylyl-CoA ⇌ 3-hydroxy-2-methylpropanoyl-CoA(4-)  (intracellular)
   Genes: MetaCyc_GHH3_1627_MONOMER or MetaCyc_GHH3_1628_MONOMER or MetaCyc_GHH3_2336_MONOMER or MetaCyc_GHH3_2858_MONOMER or MetaCyc_GHH3_984_MONOMER

726. MNXR9196_i, EC 5.4.99.19
   a 16S rRNA pseudouridine516 ⇌ a 16S rRNA uridine516  (intracellular)
   Genes: MetaCyc_GHH3_863_MONOMER or MetaCyc_GHH3_1422_MONOMER

727. MNXR63871_i
   ADP + single-stranded DNA + phosphate ⇌ a supercoiled duplex DNA + ATP  (intracellular)
   Genes: MetaCyc_GHH3_1770_MONOMER or MetaCyc_GHH3_2784_MONOMER or MetaCyc_GHH3_3501_MONOMER or MetaCyc_GHH3_3707_MONOMER or MetaCyc_GHH3_4019_MONOMER

728. MNXR61727_i, EC 3.2.1.8
   H2O + a (1→4)-β-D-xylan ⇌ xylotetraose  (intracellular)
   Genes: MetaCyc_GHH3_2298_MONOMER or MetaCyc_GHH3_2312_MONOMER

729. MNXR61705_i, EC 3.2.1.37
   H2O + xylotetraose ⇌ beta-D-xylose  (intracellular)
   Genes: MetaCyc_GHH3_2306_MONOMER or MetaCyc_GHH3_2313_MONOMER

730. MNXR20028_i, EC 4.2.99.18
   a 3'-terminal unsaturated sugar + a 5'-phosphopolynucleotide ⇌ a DNA containing abasic site  (intracellular)
   Genes: MetaCyc_GHH3_1538_MONOMER

731. MNXR24138_i, EC 4.2.99.18
   a DNA containing a apyrimidinic site ⇌ a damaged DNA pyrimidine  (intracellular)
   Genes: MetaCyc_GHH3_1538_MONOMER

732. MNXR24544_i, EC 2.3.1.-
   a (R)-3-hydroxylignoceroyl-[acp] ⇌ a trans-tetracos-2-enoyl-[acp] + H2O  (intracellular)

733. MNXR2850_i, EC 5.3.1.12
   D-galacturonate ⇌ D-tagaturonate  (intracellular)
   Genes: MetaCyc_GHH3_2302_MONOMER

734. MNXR24494_i, EC 2.3.1.-
   a (R)-3-hydroxyarachidoyl-[acp] ⇌ a trans-eicos-2-enoyl-[acp] + H2O  (intracellular)

735. MNXR24324_i, EC 3.1.13.1
   AMP + RNase II substrate with no poly-A tail ⇌ RNase II poly-A substrate mRNA  (intracellular)
   Genes: MetaCyc_GHH3_1373_MONOMER

736. MNXR62032_i, EC 5.1.99.1
   (S)-methylmalonyl-CoA ⇌ (R)-methylmalonyl-CoA  (intracellular)
   Genes: MetaCyc_GHH3_1365_MONOMER

737. MNXR22022_i, EC 3.1.1.1
   H2O + benzyl-6-hydroxy-2-cyclohexene-on-oyl ⇌ H(+) + benzyl alcohol + 6-hydroxy-2-cyclohexen-one-carboxylate  (intracellular)
   Genes: MetaCyc_GHH3_3112_MONOMER or MetaCyc_GHH3_3799_MONOMER or MetaCyc_GHH3_467_MONOMER

738. MNXR22021_i, EC 3.1.1.1
   H2O + salicyl-6-hydroxy-2-cyclohexene-on-oyl ⇌ H(+) + salicyl alcohol + 6-hydroxy-2-cyclohexen-one-carboxylate  (intracellular)
   Genes: MetaCyc_GHH3_3112_MONOMER or MetaCyc_GHH3_3799_MONOMER or MetaCyc_GHH3_467_MONOMER

739. MNXR32942_i, EC 5.3.1.5
   aldehydo-D-xylose ⇌ D-xylulose  (intracellular)
   Genes: MetaCyc_GHH3_2291_MONOMER

740. MNXR5372_i, EC 2.7.1.17
   H(+) + D-xylulose 5-phosphate(2-) + ADP ⇌ ATP + D-xylulose  (intracellular)
   Genes: MetaCyc_GHH3_2290_MONOMER

741. MNXR2316_i, EC 6.3.3.2
   (6R)-5,10-methenyltetrahydrofolate + ADP + phosphate ⇌ (6S)-5-formyltetrahydrofolate(2-) + ATP  (intracellular)
   Genes: MetaCyc_GHH3_1263_MONOMER

742. MNXR63873_i, EC 2.7.7.-
   single-stranded DNA ⇌ a short RNA Segment  (intracellular)
   Genes: MetaCyc_GHH3_1231_MONOMER

743. MNXR24206_i, EC 2.7.7.-
   an insertion sequence element IS30 ⇌ an insertion sequence IS30 with integrated transposon  (intracellular)
   Genes: MetaCyc_GHH3_1331_MONOMER or MetaCyc_GHH3_1810_MONOMER or MetaCyc_GHH3_1895_MONOMER or MetaCyc_GHH3_2504_MONOMER

744. (2S)-2-Methylacyl-CoA 2-epimerase, EC 5.1.99.4
   (2R)-2-methylacyl-CoA ⇌ (2S)-2-methylacyl-CoA  (intracellular)
   Genes: MetaCyc_GHH3_2628_MONOMER

745. MNXR21142_i
   H2O + acryloyl-CoA(4-) ⇌ H(+) + CoA + acrylate  (intracellular)
   Genes: MetaCyc_GHH3_3465_MONOMER

746. MNXR21143_i
   2 H2O + acryloyl-CoA(4-) ⇌ H(+) + CoA + 3-hydroxypropanoate  (intracellular)
   Genes: MetaCyc_GHH3_1627_MONOMER

747. ATP:1,6-anhydro-N-acetylmuramate 6-phosphotransferase, EC 2.7.1.170
   H2O + 1,6-anhydro-N-acetyl-beta-muramate + ATP ⇌ H(+) + N-acetyl-beta-muramate 6-phosphate + ADP  (intracellular)

748. MNXR30633_i, EC 3.5.1.90
   H2O + adenosylcobinamide ⇌ 1-amino-propan-2-ol + adenosylcobyrate  (intracellular)
   Genes: MetaCyc_GHH3_1437_MONOMER

749. MNXR20567_i, EC 2.7.1.59
   H(+) + N-acetyl-D-glucosamine 6-phosphate + ADP ⇌ N-acetyl-beta-D-glucosamine + ATP  (intracellular)

750. MNXR63890_i, EC 3.2.1.52
   N-acetyl-beta-D-glucosamine + 1,6-anhydro-N-acetyl-beta-muramate ⇌ N-acetyl-β-D-glucosamine(anhydrous)-N-acetylmuramate + H2O  (intracellular)
   Genes: MetaCyc_GHH3_2498_MONOMER

751. MNXR24228_i, EC 3.5.1.28
   GlcNAc-1,6-anhMurNAc-L-Ala-γ-D-Glu-DAP-D-Ala + H2O ⇌ N-acetyl-β-D-glucosamine(anhydrous)-N-acetylmuramate + L-alanyl-gamma-D-glutamyl-meso-diaminopimelate-D-alanine  (intracellular)
   Genes: MetaCyc_GHH3_173_MONOMER or MetaCyc_GHH3_3835_MONOMER

752. MNXR36807_i, EC 2.6.1.50
   1-ammonio-1-deoxy-scyllo-inositol + 2-oxoglutaramate ⇌ L-glutamine zwitterion + 2D-2,3,5/4,6-pentahydroxycyclohexanone  (intracellular)
   Genes: MetaCyc_GHH3_394_MONOMER

753. MNXR24256_i, EC 5.1.3.-, 5.1.3.n3
   beta-L-rhamnopyranose ⇌ alpha-L-rhamnopyranose  (intracellular)
   Genes: MetaCyc_GHH3_3623_MONOMER

754. MNXR61732_i, EC 3.2.1.96
   H2O + a glycopeptide-D-mannosyl-N4-(N-acetyl-D-glucosaminyl)2-asparagine ⇌ a glycopeptide-D-mannosyl-N4-N-acetyl-D-glucosamine + N-acetyl-D-glucosamine-asparagine  (intracellular)
   Genes: MetaCyc_GHH3_359_MONOMER

755. MNXR62083_i, EC 2.4.2.2
   H(+) + pyrimidine nucleoside + phosphate ⇌ alpha-D-ribose 1-phosphate(2-) + pyrimidine nucleobase  (intracellular)
   Genes: MetaCyc_GHH3_1392_MONOMER

756. MNXR37237_i, EC 2.4.2.1
   purine ribonucleoside + phosphate ⇌ alpha-D-ribose 1-phosphate(2-) + purine nucleobase  (intracellular)
   Genes: MetaCyc_GHH3_1391_MONOMER or MetaCyc_GHH3_1806_MONOMER

757. MNXR37677_i, EC 2.4.2.1
   purine ribonucleoside + arsenate(2-) ⇌ ribose-1-arsenate + purine nucleobase  (intracellular)
   Genes: MetaCyc_GHH3_1391_MONOMER or MetaCyc_GHH3_1806_MONOMER

758. RXN-14029
   a purine 2'-deoxyribonucleoside: + phosphate ⇌ purine nucleobase + 2-deoxy-alpha-D-ribose 1-phosphate(2-)  (intracellular)
   Genes: MetaCyc_GHH3_1391_MONOMER or MetaCyc_GHH3_1806_MONOMER

759. MNXR62102_i, EC 2.5.1.17
   ATP + cob(I)yrinate a,c-diamide ⇌ adenosylcob(III)yrinate a,c-diamide + triphosphate(4-)  (intracellular)
   Genes: MetaCyc_GHH3_1444_MONOMER or MetaCyc_GHH3_1989_MONOMER or MetaCyc_GHH3_2214_MONOMER

760. MNXR64194_i, EC 2.4.1.52
   a prenyl-P-P-GlcNAc-ManNAc-P-Gro-(P-Gro)m-(Glc)n + UDP ⇌ a prenyl-P-P-GlcNAc-ManNAc-P-Gro-(P-Gro)n + UDP-D-glucose(2-)  (intracellular)

761. MNXR24798_i, EC 2.7.8.12
   a prenyl-P-P-GlcNAc-ManNAc-P-Gro-(P-Gro)n + CDP-glycerol(2-) ⇌ a prenyl-P-P-GlcNAc-ManNAc-P-Gro-(P-Gro)n + CMP  (intracellular)

762. MNXR19964_i, EC 3.5.1.98
   N(6)-acetyl-L-lysine zwitterion + a deacetylated histone ⇌ an acetylated histone  (intracellular)
   Genes: MetaCyc_GHH3_887_MONOMER

763. MNXR64193_i, EC 2.7.8.-
   H(+) + 6-O-(1-glycerylphosphonato)-N-acetyl-beta-D-mannosaminyl-(1->4)-N-acetyl-beta-D-glucosaminyl undecaprenyl diphosphate + CMP ⇌ N-acetyl-beta-D-mannosaminyl-(1->4)-N-acetyl-D-glucosaminyl undecaprenyl diphosphate + CDP-glycerol(2-)  (intracellular)

764. MNXR24190_i, EC 6.5.1.-
   a 3' half-tRNA molecule with a hydroxyl on its 5' end ⇌ a ligated tRNA  (intracellular)
   Genes: MetaCyc_GHH3_867_MONOMER

765. RXN-14026
   CMP + H2O ⇌ cytidine + phosphate  (intracellular)
   Genes: MetaCyc_GHH3_2164_MONOMER

766. MNXR10991_i, EC 3.5.2.2
   H(+) + N-carbamoylglycine ⇌ hydantoin + H2O  (intracellular)
   Genes: MetaCyc_GHH3_4076_MONOMER or MetaCyc_GHH3_4079_MONOMER or MetaCyc_GHH3_2400_MONOMER or MetaCyc_GHH3_2565_MONOMER

767. MNXR19875_i, EC 3.4.21.116
   a SpoIVB peptidase Precursor ⇌ a SpoIVB peptidase  (intracellular)
   Genes: MetaCyc_GHH3_1328_MONOMER

768. MNXR19869_i, EC 3.4.21.105
   cleaved type-1 transmembrane domains ⇌ type-1 transmembrane domains  (intracellular)
   Genes: MetaCyc_GHH3_1266_MONOMER

769. MNXR19648_i, EC 3.1.21.2
   an AP(apurinic or apyrimidinic) site created by glycosylic bond cleavage ⇌ AP site removed from DNA  (intracellular)
   Genes: MetaCyc_GHH3_1240_MONOMER

770. MNXR24194_i, EC 5.99.1.-
   a DNA segment ⇌ a DNA segment in reverse orientation  (intracellular)
   Genes: MetaCyc_GHH3_1137_MONOMER or MetaCyc_GHH3_3367_MONOMER

771. MNXR48354_i, EC 5.4.99.12
   a tRNA pseudouridine38-40 ⇌ a tRNA uridine38-40  (intracellular)
   Genes: MetaCyc_GHH3_169_MONOMER or MetaCyc_GHH3_2702_MONOMER or MetaCyc_GHH3_2825_MONOMER or MetaCyc_GHH3_3083_MONOMER or MetaCyc_GHH3_3347_MONOMER

772. MNXR61838_i, EC 5.99.1.3
   ATP + double-stranded DNA ⇌ a negatively supercoiled DNA + ADP + phosphate  (intracellular)
   Genes: MetaCyc_GHH3_5_MONOMER or MetaCyc_GHH3_6_MONOMER or MetaCyc_GHH3_2098_MONOMER or MetaCyc_GHH3_2099_MONOMER

773. MNXR20040_i, EC 5.99.1.2
   a negatively supercoiled DNA ⇌ a relaxed DNA  (intracellular)
   Genes: MetaCyc_GHH3_2236_MONOMER or MetaCyc_GHH3_2758_MONOMER

774. MNXR62415_i, EC 3.2.1.52
   H2O + an N-acetyl-D-galactosalaminyl-[glycoprotein] ⇌ Polysaccharide + N-acetyl-beta-D-galactosamine  (intracellular)
   Genes: MetaCyc_GHH3_2498_MONOMER

775. MNXR62645_i, EC 3.2.1.52
   H2O + beta-D-GlcpNAc-(1->4)-beta-D-GlcpNAc-(1->4)-beta-D-GlcpNAc ⇌ N-acetyl-D-glucosamine + N,N'-diacetylchitobiose  (intracellular)
   Genes: MetaCyc_GHH3_2498_MONOMER

776. MNXR61712_i, EC 3.2.1.52
   an N-acetyl-β-D-hexosaminide + H2O ⇌ an N-acetyl-β-D-hexosamine + A  (intracellular)
   Genes: MetaCyc_GHH3_2498_MONOMER

777. MNXR61703_i, EC 3.2.1.25
   H2O + beta-D-mannoside ⇌ beta-D-mannose + A  (intracellular)
   Genes: MetaCyc_GHH3_3838_MONOMER

778. MNXR62226_i, EC 4.1.2.25
   glycolaldehyde + 2-amino-6-(hydroxymethyl)-7,8-dihydropteridin-4-ol ⇌ 7,8-dihydromonapterin  (intracellular)
   Genes: MetaCyc_GHH3_86_MONOMER

779. MNXR63918_i, EC 3.1.2.-
   H2O + 3-trans,5-cis-tetradecadienoyl-CoA ⇌ H(+) + CoA + 3-trans,5-cis-tetradecadienoate  (intracellular)

780. MNXR63919_i
   3-trans,5-cis-tetradecadienoyl-CoA ⇌ 2-trans,5-cis-tetradecadienoyl-CoA  (intracellular)

781. MNXR24269_i
   H2O + 2-trans,5-cis-tetradecadienoyl-CoA ⇌ 3-hydroxy-5-cis-tetradecenoyl-CoA  (intracellular)
   Genes: MetaCyc_GHH3_1627_MONOMER or MetaCyc_GHH3_1628_MONOMER or MetaCyc_GHH3_2336_MONOMER or MetaCyc_GHH3_2858_MONOMER

782. MNXR55552_i, EC 2.7.6.5
   H(+) + guanosine 3',5'-bis(diphosphate) + AMP ⇌ ATP + GDP(2-)  (intracellular)
   Genes: MetaCyc_GHH3_1096_MONOMER

783. MNXR63988_i, EC 1.17.4.-
   H2O + dGDP + an oxidized NrdH glutaredoxin-like protein ⇌ GDP(2-) + a reduced NrdH glutaredoxin-like protein  (intracellular)

784. MNXR63987_i, EC 1.17.4.-
   H2O + dADP + an oxidized NrdH glutaredoxin-like protein ⇌ ADP + a reduced NrdH glutaredoxin-like protein  (intracellular)

785. MNXR62119_i, EC 1.17.4.-
   CDP + an oxidized NrdH glutaredoxin-like protein ⇌ H2O + dCDP + a reduced NrdH glutaredoxin-like protein  (intracellular)

786. MNXR63986_i, EC 1.17.4.-
   UDP + a reduced NrdH glutaredoxin-like protein ⇌ H2O + dUDP + an oxidized NrdH glutaredoxin-like protein  (intracellular)

787. beta-Lactamhydrolase, EC 3.5.2.6
   beta-lactam + H2O ⇌ a substituted β-amino acid  (intracellular)
   Genes: MetaCyc_GHH3_2499_MONOMER or MetaCyc_GHH3_3264_MONOMER

788. MNXR61873_i, EC 3.1.1.29
   H2O + N-substituted aminoacyl-tRNA ⇌ an N-substituted amino acid + polynucleotide  (intracellular)
   Genes: MetaCyc_GHH3_60_MONOMER

789. MNXR62606_i, EC 3.1.1.29
   H2O + Asn-tRNA(Asn) ⇌ 2 H(+) + L-asparagine zwitterion + tRNA(Asn)  (intracellular)
   Genes: MetaCyc_GHH3_60_MONOMER

790. MNXR49336_i, EC 5.2.1.8
   peptidylproline (ω = 180) ⇌ peptidylproline (ω = 0)  (intracellular)
   Genes: MetaCyc_GHH3_1406_MONOMER or MetaCyc_GHH3_3222_MONOMER

791. MNXR20666_i, EC 3.1.3.48
   H2O + a protein-L-tyrosine phosphate ⇌ a [protein]-L-tyrosine + phosphate  (intracellular)
   Genes: MetaCyc_GHH3_3910_MONOMER or MetaCyc_GHH3_2020_MONOMER or MetaCyc_GHH3_3526_MONOMER or MetaCyc_GHH3_3866_MONOMER

792. D-5-monosubstituted-hydantoin racemase, EC 5.1.99.5
   a D-5-monosubstituted hydantoin ⇌ an L-5-monosubstituted hydantoin  (intracellular)
   Genes: MetaCyc_GHH3_4068_MONOMER

793. MNXR20792_i
   (S)-4,5-dihydroxypentane-2,3-dione ⇌ (2S,4S)-2-methyl-2,4-dihydroxydihydrofuran-3-one  (intracellular)

794. MNXR20794_i
   H2O + (2S,4S)-2-methyl-2,4-dihydroxydihydrofuran-3-one ⇌ (2S,4S)-2-methyl-2,3,3,4-tetrahydroxytetrahydrofuran  (intracellular)

795. MNXR63754_i
   Fe(2+) + (S,S,S)-nicotianamine trizwitterion ⇌ Fe(II)-nicotianamine  (intracellular)

796. MNXR22400_i
   cyclic- 3,4-O-oxalyl-L-threonate ⇌ cyclic-2,3-O-oxalyl-L-threonate  (intracellular)

797. MNXR22398_i
   2,3-diketogulonate ⇌ 2-carboxy-L-xylonolactone  (intracellular)

798. MNXR22399_i
   H2O + 2-carboxy-L-xylonolactone ⇌ H(+) + 2-carboxy-L-threo-pentonate  (intracellular)

799. MNXR37688_i, EC 6.2.1.26
   ADP + phosphate + 4-(2'-carboxyphenyl)-4-oxobutyryl-CoA ⇌ CoA + 2-succinatobenzoate + ATP  (intracellular)
   Genes: MetaCyc_GHH3_759_MONOMER or MetaCyc_GHH3_1696_MONOMER or MetaCyc_GHH3_2630_MONOMER or MetaCyc_GHH3_3183_MONOMER

800. MNXR20475_i, EC 2.7.1.95
   H(+) + a kanamycin-3-phosphate + ADP ⇌ kanamycins + ATP  (intracellular)
   Genes: MetaCyc_GHH3_870_MONOMER or MetaCyc_GHH3_2935_MONOMER

801. MNXR49662_i, EC 3.2.1.4
   cellodextrin ⇌ cellulose + H2O  (intracellular)
   Genes: MetaCyc_GHH3_958_MONOMER

802. MNXR62124_i
   (S)-4,5-dihydroxypentane-2,3-dione ⇌ (2R,4S)-2-methyl-2,4-dihydroxydihydrofuran-3-one  (intracellular)

803. MNXR62125_i
   H2O + (2R,4S)-2-methyl-2,4-dihydroxydihydrofuran-3-one ⇌ (2R,4S)-2-methyltetrahydrofuran-2,3,3,4-tetrol  (intracellular)

804. MNXR24139_i, EC 3.2.2.23
   an AP(apurinic or apyrimidinic) site created by glycosylic bond cleavage ⇌ a damaged DNA (purine or pyrimidine)  (intracellular)
   Genes: MetaCyc_GHH3_943_MONOMER

805. MNXR19655_i, EC 3.1.22.4
   DNA combined with exogenous DNA to form a recombinational junction ⇌ resolution of recombinational junction formation of two intact strands  (intracellular)
   Genes: MetaCyc_GHH3_1120_MONOMER or MetaCyc_GHH3_1541_MONOMER

806. MNXR23438_i
   H2O + 7H-purine ⇌ 2 H(+) + 8-hydroxypurine  (intracellular)

807. MNXR23439_i
   H2O + 8-hydroxypurine ⇌ 6,8-dihydroxypurine  (intracellular)

808. MNXR23436_i
   H2O + hypoxanthine ⇌ 6,8-dihydroxypurine  (intracellular)

809. MNXR63612_i
   H2O + 6,8-dihydroxypurine ⇌ 4 H(+) + urate  (intracellular)

810. MNXR23440_i
   H2O + 7H-purine ⇌ 2 H(+) + hypoxanthine  (intracellular)

811. MNXR62919_i, EC 3.1.3.27
   H2O + phosphatidylglycerophosphate (1-octadecenoyl(9Z), 2-palmitoyl) ⇌ phosphate + 1-18:1-2-16:0-phosphatidylglycerol  (intracellular)
   Genes: MetaCyc_GHH3_613_MONOMER

812. Adenosine 3',5'-bisphosphate 3'-phosphohydrolase, EC 3.1.3.7
   H2O + adenosine 3',5'-bisphosphate ⇌ AMP + phosphate  (intracellular)
   Genes: MetaCyc_GHH3_925_MONOMER

813. MNXR20037_i, EC 5.3.3.14
   a cis-Δ3-decenoyl-[acp] ⇌ a trans-Δ2-decenoyl-[acp]  (intracellular)

814. MNXR9339_i, EC 3.1.3.73
   H2O + adenosylcobalamin 5'-phosphate ⇌ adenosylcobalamin + phosphate  (intracellular)
   Genes: MetaCyc_GHH3_1442_MONOMER

815. MNXR24087_i, EC 3.1.3.-
   H2O + a protein L-serine phosphate ⇌ a [protein]-L-serine + phosphate  (intracellular)
   Genes: MetaCyc_GHH3_353_MONOMER or MetaCyc_GHH3_2793_MONOMER

816. MNXR62828_i, EC 3.7.1.8
   H2O + 2-hydroxy-6-oxo-6-(2,3-dihydroxyphenyl)-hexa-2,4-dienoate ⇌ H(+) + 2,3-dihydroxybenzoate + 2-Hydroxy-2,4-pentadienoate  (intracellular)
   Genes: MetaCyc_GHH3_1722_MONOMER

817. MNXR63002_i
   2-Hydroxy-2,4-pentadienoate ⇌ (3Z)-2-oxopent-3-enoate  (intracellular)

818. MNXR61823_i, EC 3.7.1.8
   H(+) + benzoate + 2-Hydroxy-2,4-pentadienoate ⇌ 2,6-dioxo-6-phenylhexa-3-enoate + H2O  (intracellular)
   Genes: MetaCyc_GHH3_1722_MONOMER

819. BIOMASS_REACTION
   glycine + L-tyrosine zwitterion + L-aspartate(1-) + L-lysinium(1+) + L-threonine zwitterion + L-isoleucine zwitterion + L-leucine zwitterion + L-valine zwitterion + L-argininium(1+) + L-asparagine zwitterion + glutamate(1-) + L-glutamine zwitterion + L-proline + L-histidine zwitterion + L-alanine zwitterion + L-serine + L-cysteine zwitterion + L-methionine zwitterion + L-phenylalanine + L-tryptophan zwitterion + AMP + GMP(3-) + CMP + UMP(2-) + dAMP + dGMP(2-) + dCMP(2-) + dTMP + glycogen + ATP → ADP + phosphate + biomass  (biomass)

820. MNXR62024_i, EC 1.3.8.-
   H(+) + isobutyryl-CoA + FAD ⇌ H(+) + FADH2 + methylacrylyl-CoA  (intracellular)
   Genes: MetaCyc_GHH3_1827_MONOMER

821. ATP:protein phosphotransferase, EC 2.7.1.13, 2.7.11.1, 2.7.11.10, 2.7.11.11, 2.7.11.12, 2.7.11.13, 2.7.11.17, 2.7.11.21, 2.7.11.22, 2.7.11.24, 2.7.11.25, 2.7.11.30, 2.7.11.8, 2.7.11.9, 2.7.12.1, 2.7.12.2
   ATP + protein polypeptide chain ⇌ a phosphoprotein + ADP  (intracellular)
   Genes: MetaCyc_GHH3_75_MONOMER or MetaCyc_GHH3_434_MONOMER or MetaCyc_GHH3_1801_MONOMER or MetaCyc_GHH3_3386_MONOMER or MetaCyc_GHH3_1395_MONOMER or MetaCyc_GHH3_2792_MONOMER

822. Phosphoprotein phosphohydrolase, EC 3.1.3.16
   H2O + a phosphoprotein ⇌ protein polypeptide chain + phosphate  (intracellular)
   Genes: MetaCyc_GHH3_73_MONOMER

823. MNXR20759_i, EC 5.3.2.5
   H(+) + 5-(methylsulfanyl)-2,3-dioxopentyl phosphate(2-) ⇌ 5-(methylsulfanyl)-2,3-dioxopentyl phosphate(2-)  (intracellular)